allWorkspace (diCenzo-Lab/011_2023_Soybean_FBA): Reactions with no subsystem (part 5 of 11)
Organism: an organism or community that the file does not name
1459 reactions and 5189 genes.

496. Root R RIBOFLAVINKIN-RXN c (Root_MNXR146233_c)
   Root_ATP + Root_RIBOFLAVIN => Root_ADP + Root_FMN + Root_PROTON  (cytosol)
   Genes: Root_GN7V-66200 or Root_GN7V-43474 or Root_GN7V-48160 or Root_GN7V-49717 or Root_GN7V-52331

497. Root R RIBOFLAVINSYNDEAM-RXN c (Root_MNXR97430_c)
   Root_DIAMINO-OH-PHOSPHORIBOSYLAMINO-PYR + Root_PROTON + Root_WATER => Root_AMMONIUM + Root_CPD-602  (cytosol)
   Genes: Root_GN7V-53103 or Root_GN7V-55057

498. Root R RIBOFLAVINSYNREDUC-RXN c (Root_MNXR95898_c)
   Root_CPD-602 + Root_NADPH + Root_PROTON => Root_CPD-1086 + Root_NADP  (cytosol)
   Genes: Root_GN7V-58097 or Root_GN7V-55881

499. Root R RIBOPHOSPHAT-RXN c (Root_MNXR96145_c)
   Root_CPD-1086 + Root_WATER => Root_AMINO-RIBOSYLAMINO-1H-3H-PYR-DIONE + Root_Pi  (cytosol)

500. Root R LUMAZINESYN-RXN c (Root_MNXR151180_c)
   Root_AMINO-RIBOSYLAMINO-1H-3H-PYR-DIONE + Root_DIHYDROXY-BUTANONE-P => Root_DIMETHYL-D-RIBITYL-LUMAZINE + Root_PROTON + Root_Pi + 2 Root_WATER  (cytosol)
   Genes: Root_GN7V-53471

501. Root R RXN-10745-NADP c (Root_RXN-10745-NADP_c)
   Root_NADPH + Root_OXYGEN-MOLECULE + Root_PROTON => Root_HYDROGEN-PEROXIDE + Root_NADP  (cytosol)
   Genes: Root_GN7V-65412 or Root_GN7V-40491 or Root_GN7V-41966 or Root_GN7V-45885 or Root_GN7V-48192 or Root_GN7V-49317 or Root_GN7V-50188 or Root_GN7V-50569 or Root_GN7V-50851 or Root_GN7V-51779 or Root_GN7V-52398 or Root_GN7V-54261 or Root_GN7V-56857 or Root_GN7V-57414 or Root_GN7V-60306 or Root_GN7V-60887 or Root_GN7V-62266 or Root_GN7V-62557

502. Root R RXN-9952 c (Root_MNXR100389_c)
   Root_CPD-2961 + Root_NADP => Root_CARBON-DIOXIDE + Root_NADPH + Root_RIBULOSE-5P  (cytosol)
   Genes: Root_GN7V-49806 or Root_GN7V-62523 or Root_GN7V-52307 or Root_GN7V-43181 or Root_GN7V-41617

503. Root R DIOHBUTANONEPSYN-RXN c (Root_MNXR97178_c)
   Root_RIBULOSE-5P => Root_DIHYDROXY-BUTANONE-P + Root_FORMATE + Root_PROTON  (cytosol)
   Genes: Root_GN7V-48339 or Root_GN7V-48704 or Root_GN7V-59525 or Root_GN7V-44009 or Root_GN7V-46614 or Root_GN7V-64257 or Root_GN7V-63317

504. Root R RXN-1101 c (Root_MNXR107089_c)
   Root_NADPH + Root_P-COUMAROYL-COA + Root_PROTON => Root_CO-A + Root_COUMARALDEHYDE + Root_NADP  (cytosol)

505. Root R RXN-1102 c (Root_MNXR111074_c)
   Root_COUMARALDEHYDE + Root_NADPH + Root_PROTON => Root_COUMARYL-ALCOHOL + Root_NADP  (cytosol)

506. Root R RXN-1103 c (Root_MNXR116661_c)
   Root_COUMARATE + Root_NADPH + Root_OXYGEN-MOLECULE + Root_PROTON => Root_CPD-676 + Root_NADP + Root_WATER  (cytosol)

507. Root R 3.1.3.77-RXN c (Root_MNXR126089_c)
   Root_CPD-8999 + Root_WATER => Root_CPD-85 + Root_PROTON + Root_Pi  (cytosol)
   Genes: Root_GN7V-65325 or Root_GN7V-47253 or Root_GN7V-59159 or Root_GN7V-63574

508. Root R RXN-1125 c (Root_MNXR108526_c)
   Root_NADPH + Root_PROTON + Root_SINAPALDEHYDE => Root_NADP + Root_SINAPYL-ALCOHOL  (cytosol)

509. Root R RXN-1142 c (Root_MNXR149633_c)
   Root_CONIFERYL-ALDEHYDE + Root_NADPH + Root_OXYGEN-MOLECULE + Root_PROTON => Root_5-HYDROXY-CONIFERALDEHYDE + Root_NADP + Root_WATER  (cytosol)
   Genes: Root_GN7V-58822 or Root_GN7V-50977 or Root_GN7V-59826 or Root_GN7V-62059 or Root_GN7V-51657 or Root_GN7V-62403 or Root_GN7V-55351 or Root_GN7V-53872 or Root_GN7V-49962 or Root_GN7V-50513

510. Root R 6PGLUCONOLACT-RXN c (Root_MNXR102539_c)
   Root_D-6-P-GLUCONO-DELTA-LACTONE + Root_WATER => Root_CPD-2961 + Root_PROTON  (cytosol)
   Genes: Root_GN7V-43815 or Root_GN7V-46258 or Root_GN7V-53560 or Root_GN7V-59532 or Root_GN7V-60776 or Root_GN7V-63712

511. Root R RXN-11654 c (Root_RXN-11654_c)
   Root_CONIFERYL-ALDEHYDE + Root_NADPH + Root_PROTON => Root_CONIFERYL-ALCOHOL + Root_NADP  (cytosol)
   Genes: Root_GN7V-46431 or Root_GN7V-62970 or Root_GN7V-55687 or Root_GN7V-54735 or Root_GN7V-54384 or Root_GN7V-41932

512. Root R 2.4.1.111-RXN c (Root_MNXR152097_c)
   Root_CONIFERYL-ALCOHOL + Root_CPD-12575 => Root_CPD-1777 + Root_PROTON + Root_UDP  (cytosol)
   Genes: Root_GN7V-42717 or Root_GN7V-55129 or Root_GN7V-46804 or Root_GN7V-42579 or Root_GN7V-53610 or Root_GN7V-41356 or Root_GN7V-58566

513. Root R UDPKIN-RXN c (Root_MNXR101935_c)
   Root_ATP + Root_UDP => Root_ADP + Root_UTP  (cytosol)
   Genes: Root_GN7V-52215 or Root_GN7V-45814 or Root_GN7V-63860 or Root_GN7V-56959

514. Root R DCDPKIN-RXN c (Root_MNXR101939_c)
   Root_ATP + Root_DCDP <=> Root_ADP + Root_DCTP  (cytosol)
   Genes: Root_GN7V-45814 or Root_GN7V-63860

515. Root R DGDPKIN-RXN c (Root_MNXR96118_c)
   Root_ATP + Root_DGDP <=> Root_ADP + Root_DGTP  (cytosol)
   Genes: Root_GN7V-45814 or Root_GN7V-63860

516. Root R DTDPKIN-RXN c (Root_MNXR101937_c)
   Root_ATP + Root_TDP <=> Root_ADP + Root_TTP  (cytosol)
   Genes: Root_GN7V-45814 or Root_GN7V-63860

517. Root R DTMPKI-RXN c (Root_MNXR97804_c)
   Root_ATP + Root_TMP <=> Root_ADP + Root_TDP  (cytosol)
   Genes: Root_GN7V-55791

518. Root R PHOSGLYPHOS-RXN c (Root_MNXR102538_c)
   Root_ATP + Root_G3P <=> Root_ADP + Root_DPG  (cytosol)
   Genes: Root_GN7V-41144 or Root_GN7V-48188 or Root_GN7V-48876 or Root_GN7V-51855 or Root_GN7V-54103 or Root_GN7V-62886

519. Root R RXN-10862 c (Root_MNXR96129_c)
   Root_ADP + Root_WATER => Root_AMP + Root_PROTON + Root_Pi  (cytosol)
   Genes: Root_GN7V-45860 or Root_GN7V-61299 or Root_GN7V-61016 or Root_GN7V-63180 or Root_GN7V-52817 or Root_GN7V-43746 or Root_GN7V-52917

520. Root R RXN-15123 c (Root_MNXR114398_c)
   Root_CPD-16013 + Root_PROTON + Root_WATER => Root_2-OXOBUTANOATE + Root_AMMONIUM  (cytosol)

521. TRN_AMMONIUM
   0.25 Nodule_ATP + Root_AMMONIUM + 0.25 Root_ATP => 0.25 Nodule_ADP + Nodule_MNXM15 + 0.25 Nodule_MNXM1 + 0.25 Nodule_MNXM9 + 0.25 Root_ADP + 0.25 Root_PROTON + 0.25 Root_Pi  (cytosol)

522. Root R RXN-15127 c (Root_MNXR114399_c)
   Root_CPD-16015 + Root_PROTON + Root_WATER => Root_AMMONIUM + Root_PYRUVATE  (cytosol)
   Genes: Root_GN7V-64685 or Root_GN7V-65708 or Root_GN7V-65952 or Root_GN7V-66224

523. R_NoduleBiomass
   902.249 Root_AMMONIUM + 54.6448 Root_ARG + 25.4211 Root_GLN + 14.419 Root_GLY + 21.9693 Root_HIS + 76.9815 Root_ILE + 22.8842 Root_L-ALPHA-ALANINE + 154.108 Root_LEU + 45.2176 Root_LYS + 0.002375 Root_MG+2 + 122808 Root_OXYGEN-MOLECULE + 1278.58 Root_PRO + 174.057 Root_Pi + 18.5337 Root_SER + 12429.1 Root_SUCROSE + 62.0465 Root_SULFATE + 98.803 Root_THR + 124.039 Root_VAL => BiomassNodule  (cytosol)

524. Root R URUR-RXN c (Root_MNXR109676_c)
   Root_WATER + Root_CPD0-2298 <=> Root_AMMONIUM + Root_CPD-1091  (cytosol)

525. Root R UREIDOGLYCOLATE-HYDROLASE-RXN c (Root_MNXR105091_c)
   Root_CPD-1091 + 2 Root_PROTON + Root_WATER => 2 Root_AMMONIUM + Root_CARBON-DIOXIDE + Root_GLYOX  (cytosol)
   Genes: Root_GN7V-43624 or Root_GN7V-47325 or Root_GN7V-60603

526. Root UREIDOGLYCOLATE-LYASE-RXN c (Root_MNXR106681_c)
   Root_CPD-1091 <=> Root_GLYOX + Root_UREA  (cytosol)

527. Root R UREASE-RXN c (Root_MNXR105153_c)
   2 Root_PROTON + Root_UREA + Root_WATER => 2 Root_AMMONIUM + Root_CARBON-DIOXIDE  (cytosol)
   Genes: Root_GN7V-47082 or Root_GN7V-56355 or Root_GN7V-60414

528. Root R RXN-2581 c (Root_MNXR149637_c)
   Root_CPD-412 + Root_NADPH + Root_OXYGEN-MOLECULE + Root_PROTON => Root_CAFFEOYLSHIKIMATE + Root_NADP + Root_WATER  (cytosol)

529. Root R ACONITATEDEHYDR-RXN c (Root_MNXR95386_c)
   Root_CIT <=> Root_CIS-ACONITATE + Root_WATER  (cytosol)
   Genes: Root_GN7V-65505 or Root_GN7V-65581 or Root_GN7V-66543 or Root_GN7V-66916 or Root_GN7V-42623 or Root_GN7V-46281 or Root_GN7V-52038 or Root_GN7V-54208 or Root_GN7V-55513 or Root_GN7V-56050 or Root_GN7V-56776 or Root_GN7V-58050 or Root_GN7V-58920 or Root_GN7V-60027

530. Root R ACONITATEHYDR-RXN c (Root_MNXR115664_c)
   Root_CIS-ACONITATE + Root_WATER => Root_THREO-DS-ISO-CITRATE  (cytosol)
   Genes: Root_GN7V-52038 or Root_GN7V-58050 or Root_GN7V-56776 or Root_GN7V-60027 or Root_GN7V-42623 or Root_GN7V-55513 or Root_GN7V-65505 or Root_GN7V-65581 or Root_GN7V-66543 or Root_GN7V-66916 or Root_GN7V-46281 or Root_GN7V-54208 or Root_GN7V-56050 or Root_GN7V-58920

531. Root R AGMATINE-DEIMINASE-RXN c (Root_MNXR95529_c)
   Root_AGMATHINE + Root_WATER => Root_AMMONIUM + Root_CPD-597  (cytosol)
   Genes: Root_GN7V-49418

532. Root R ALLANTOICASE-RXN c (Root_MNXR95767_c)
   Root_ALLANTOATE + Root_WATER => Root_CPD-1091 + Root_UREA  (cytosol)

533. Root R ALLANTOINASE-RXN c (Root_MNXR107498_c)
   Root_S-ALLANTOIN + Root_WATER => Root_ALLANTOATE + Root_PROTON  (cytosol)
   Genes: Root_GN7V-40679 or Root_GN7V-50323 or Root_GN7V-51072 or Root_GN7V-52599

534. Root R RXN-5461 c (Root_RXN-5461_c)
   Root_DTDP-DEOH-DEOXY-GLUCOSE + Root_NADPH + Root_PROTON => Root_DTDP-RHAMNOSE + Root_NADP  (cytosol)
   Genes: Root_GN7V-50085 or Root_GN7V-49040 or Root_GN7V-63844

535. Root R DTDPRHAMSYNTHMULTI-RXN c (Root_DTDPRHAMSYNTHMULTI-RXN_c)
   Root_DTDP-RHAMNOSE + Root_NAD => Root_DTDP-DEOH-DEOXY-GLUCOSE + Root_NADH + Root_PROTON  (cytosol)
   Genes: Root_GN7V-50085 or Root_GN7V-49040 or Root_GN7V-63844

536. Root R RXN-5481 c (Root_MNXR151311_c)
   Root_CPD-663 + Root_NADPH + Root_PROTON => Root_NADP + Root_UDP-L-RHAMNOSE  (cytosol)
   Genes: Root_GN7V-50085 or Root_GN7V-49040 or Root_GN7V-63844

537. Root R RXN0-1483 c (Root_MNXR99561_c)
   4 Root_IRON(II) + Root_OXYGEN-MOLECULE + 4 Root_PROTON => 4 Root_IRON(III) + 2 Root_WATER  (cytosol)
   Genes: Root_GN7V-41591 or Root_GN7V-43350 or Root_GN7V-43379 or Root_GN7V-45771 or Root_GN7V-49568 or Root_GN7V-51568 or Root_GN7V-53833 or Root_GN7V-54857 or Root_GN7V-55031 or Root_GN7V-55789 or Root_GN7V-56301 or Root_GN7V-59599 or Root_GN7V-63976 or Root_GN7V-64348

538. Root R APYRASE-RXN c (Root_MNXR96128_c)
   Root_ATP + 2 Root_WATER => Root_AMP + 2 Root_PROTON + 2 Root_Pi  (cytosol)
   Genes: Root_GN7V-45860 or Root_GN7V-61299 or Root_GN7V-61016 or Root_GN7V-63180 or Root_GN7V-52817 or Root_GN7V-43746 or Root_GN7V-52917

539. Root R RXN0-5330-(NADP) c (Root_RXN0-5330-(NADP)_c)
   Root_NADPH + Root_PROTON + Root_Ubiquinones => Root_NADP + Root_Ubiquinols  (cytosol)
   Genes: Root_GN7V-58428 or Root_GN7V-45650 or Root_GN7V-63423 or Root_GN7V-44520 or Root_GN7V-62194 or Root_GN7V-62049 or Root_GN7V-43963 or Root_GN7V-43845 or Root_GN7V-55833 or Root_GN7V-61933 or Root_GN7V-42805 or Root_GN7V-41653 or Root_GN7V-47605 or Root_GN7V-53288 or Root_GN7V-64914 or Root_GN7V-64985 or Root_GN7V-65231 or Root_GN7V-65255 or Root_GN7V-65277 or Root_GN7V-65322 or Root_GN7V-65435 or Root_GN7V-65471 or Root_GN7V-66053 or Root_GN7V-66880

540. Root R SAMDECARB-RXN c (Root_MNXR95455_c)
   Root_PROTON + Root_S-ADENOSYLMETHIONINE => Root_CARBON-DIOXIDE + Root_S-ADENOSYLMETHIONINAMINE  (cytosol)
   Genes: Root_GN7V-40680 or Root_GN7V-43102 or Root_GN7V-54396 or Root_GN7V-55877 or Root_GN7V-56029 or Root_GN7V-57214 or Root_GN7V-57909 or Root_GN7V-61051 or Root_GN7V-63098

541. Root R SERINE--TRNA-LIGASE-RXN c (Root_MNXR123879_c)
   Root_ATP + Root_PROTON + Root_SER-tRNAs + Root_SER => Root_AMP + Root_Charged-SER-tRNAs + Root_PPI  (cytosol)
   Genes: Root_GN7V-56926 or Root_GN7V-44638 or Root_GN7V-43547 or Root_GN7V-42738

542. Root R SULFATE-ADENYLYLTRANS-RXN c (Root_MNXR104240_c)
   Root_ATP + Root_PROTON + Root_SULFATE => Root_APS + Root_PPI  (cytosol)
   Genes: Root_GN7V-45513 or Root_GN7V-49196 or Root_GN7V-48687 or Root_GN7V-45934

543. Root R THIOREDOXIN-REDUCT-NADPH-RXN c (Root_MNXR146528_c)
   Root_NADPH + Root_Ox-Thioredoxin + Root_PROTON => Root_NADP + Root_Red-Thioredoxin  (cytosol)
   Genes: Root_GN7V-64635 or Root_GN7V-64636 or Root_GN7V-64666 or Root_GN7V-64676 or Root_GN7V-64686 or Root_GN7V-64719 or Root_GN7V-64796 or Root_GN7V-64841 or Root_GN7V-64945 or Root_GN7V-64950 or Root_GN7V-64988 or Root_GN7V-65030 or Root_GN7V-65094 or Root_GN7V-65101 or Root_GN7V-65148 or Root_GN7V-65172 or Root_GN7V-65214 or Root_GN7V-65273 or Root_GN7V-65547 or Root_GN7V-65633 or Root_GN7V-65636 or Root_GN7V-65643 or Root_GN7V-65802 or Root_GN7V-65932 or Root_GN7V-66185 or Root_GN7V-66237 or Root_GN7V-66247 or Root_GN7V-66304 or Root_GN7V-66342 or Root_GN7V-66343 or Root_GN7V-66425 or Root_GN7V-66467 or Root_GN7V-66568 or Root_GN7V-66581 or Root_GN7V-66756 or Root_GN7V-66969 or Root_GN7V-66972 or Root_GN7V-66975 or Root_GN7V-66977 or Root_GN7V-66980 or Root_GN7V-67137 or Root_GN7V-67183 or Root_GN7V-67243 or Root_GN7V-67259 or Root_GN7V-67285 or Root_GN7V-49442 or Root_GN7V-55616 or Root_GN7V-58351 or Root_GN7V-63644 or Root_GN7V-64289

544. Root R CDPREDUCT-RXN c (Root_MNXR146328_c)
   Root_CDP + Root_Red-Thioredoxin => Root_DCDP + Root_Ox-Thioredoxin + Root_WATER  (cytosol)

545. Root R ASNSYNB-RXN c (Root_MNXR153021_c)
   Root_ATP + Root_GLN + Root_L-ASPARTATE + Root_WATER => Root_AMP + Root_ASN + Root_GLT + Root_PPI + Root_PROTON  (cytosol)
   Genes: Root_GN7V-64627 or Root_GN7V-65032 or Root_GN7V-45656 or Root_GN7V-47939 or Root_GN7V-52289 or Root_GN7V-53237 or Root_GN7V-56809 or Root_GN7V-60301 or Root_GN7V-62859

546. TRN_ASN
   0.25 Nodule_ATP + Root_ASN + 0.25 Root_ATP => 0.25 Nodule_ADP + Nodule_MNXM147 + 0.25 Nodule_MNXM1 + 0.25 Nodule_MNXM9 + 0.25 Root_ADP + 0.25 Root_PROTON + 0.25 Root_Pi  (cytosol)

547. Root R THREONINE--TRNA-LIGASE-RXN c (Root_MNXR123912_c)
   Root_ATP + Root_PROTON + Root_THR-tRNAs + Root_THR => Root_AMP + Root_Charged-THR-tRNAs + Root_PPI  (cytosol)
   Genes: Root_GN7V-64580 or Root_GN7V-45962 or Root_GN7V-54521 or Root_GN7V-55657 or Root_GN7V-63665

548. Root R TRANS-CINNAMATE-4-MONOOXYGENASE-RXN c (Root_MNXR147593_c)
   Root_CPD-674 + Root_NADPH + Root_OXYGEN-MOLECULE + Root_PROTON => Root_COUMARATE + Root_NADP + Root_WATER  (cytosol)
   Genes: Root_GN7V-61551 or Root_GN7V-46708 or Root_GN7V-58916 or Root_GN7V-59177

549. Root R CONIFERIN-BETA-GLUCOSIDASE-RXN c (Root_MNXR147710_c)
   Root_CPD-1777 + Root_WATER => Root_CONIFERYL-ALCOHOL + Root_GLC  (cytosol)
   Genes: Root_GN7V-62371 or Root_GN7V-60051 or Root_GN7V-52659

550. Root R ALDOSE-1-EPIMERASE-RXN c (Root_MNXR107082_c)
   Root_ALPHA-GLUCOSE <=> Root_GLC  (cytosol)
   Genes: Root_GN7V-45980 or Root_GN7V-45849 or Root_GN7V-51746 or Root_GN7V-45616 or Root_GN7V-61396 or Root_GN7V-50779 or Root_GN7V-56849 or Root_GN7V-44663 or Root_GN7V-47563 or Root_GN7V-51415 or Root_GN7V-42235

551. Root R GLUCISOM-RXN c (Root_MNXR146757_c)
   Root_GLC <=> Root_FRU  (cytosol)

552. Root R GLUCOKIN-RXN c (Root_MNXR145070_c)
   Root_ATP + Root_GLC => Root_ADP + Root_GLC-6-P + Root_PROTON  (cytosol)
   Genes: Root_GN7V-64116 or Root_GN7V-49301

553. Root R TRYPTOPHAN--TRNA-LIGASE-RXN c (Root_MNXR124075_c)
   Root_ATP + Root_PROTON + Root_TRP-tRNAs + Root_TRP => Root_AMP + Root_Charged-TRP-tRNAs + Root_PPI  (cytosol)
   Genes: Root_GN7V-42404 or Root_GN7V-49182 or Root_GN7V-56499 or Root_GN7V-58448

554. Root R UDP-GLUCURONATE-DECARBOXYLASE-RXN c (Root_MNXR146690_c)
   Root_PROTON + Root_UDP-GLUCURONATE => Root_CARBON-DIOXIDE + Root_UDP-D-XYLOSE  (cytosol)
   Genes: Root_GN7V-40664 or Root_GN7V-44636 or Root_GN7V-45271 or Root_GN7V-45376 or Root_GN7V-46065 or Root_GN7V-46578 or Root_GN7V-48249 or Root_GN7V-49980 or Root_GN7V-50932 or Root_GN7V-51211 or Root_GN7V-51216 or Root_GN7V-51441 or Root_GN7V-54157 or Root_GN7V-56714 or Root_GN7V-57525 or Root_GN7V-57905 or Root_GN7V-60780 or Root_GN7V-61490 or Root_GN7V-62779 or Root_GN7V-63285 or Root_GN7V-63500 or Root_GN7V-64043

555. Root R UDP-ARABINOSE-4-EPIMERASE-RXN c (Root_MNXR151394_c)
   Root_CPD-12513 <=> Root_UDP-D-XYLOSE  (cytosol)
   Genes: Root_GN7V-51861 or Root_GN7V-44486 or Root_GN7V-48770 or Root_GN7V-63619 or Root_GN7V-53848 or Root_GN7V-48594 or Root_GN7V-64964

556. Root R VALINE--TRNA-LIGASE-RXN c (Root_MNXR124096_c)
   Root_ATP + Root_PROTON + Root_VAL-tRNAs + Root_VAL => Root_AMP + Root_Charged-VAL-tRNAs + Root_PPI  (cytosol)
   Genes: Root_GN7V-65895 or Root_GN7V-52063 or Root_GN7V-53764 or Root_GN7V-54596 or Root_GN7V-59146 or Root_GN7V-61830

557. TRN_PROTON
   0.25 Nodule_ATP + 0.25 Root_ATP + 0.75 Root_PROTON => 0.25 Nodule_ADP + 1.25 Nodule_MNXM1 + 0.25 Nodule_MNXM9 + 0.25 Root_ADP + 0.25 Root_Pi  (cytosol)

558. Root R MANNPGUANYLTRANGDP-RXN c (Root_MNXR145514_c)
   Root_GDP-MANNOSE + Root_Pi => Root_GDP + Root_MANNOSE-1P + Root_PROTON  (cytosol)
   Genes: Root_GN7V-64368 or Root_GN7V-42813 or Root_GN7V-51872 or Root_GN7V-60188 or Root_GN7V-53871 or Root_GN7V-53190

559. Root R PROTON xt (Root_PROTON_xt)
   0.25 Root_ATP + 0.75 Root_PROTON => 0.25 Root_ADP + 0.25 Root_Pi  (cytosol)

560. Root R RXN4FS-8 c (Root_MNXR123663_c)
   Root_CPD-7078 + Root_Pi => Root_CPD4FS-5 + Root_GDP + Root_PROTON  (cytosol)

561. Root R RXN4FS-9 c (Root_MNXR123664_c)
   Root_CPD4FS-5 + Root_WATER => Root_L-gulopyranose + Root_Pi  (cytosol)

562. Root R RXN4FS-10 c (Root_MNXR123652_c)
   Root_L-gulopyranose + Root_NAD => Root_L-GULONO-1-4-LACTONE + Root_NADH + Root_PROTON  (cytosol)

563. Root R L-GULONOLACTONE-OXIDASE-RXN c (Root_MNXR140097_c)
   Root_L-GULONO-1-4-LACTONE + Root_OXYGEN-MOLECULE => Root_CPD-329 + Root_HYDROGEN-PEROXIDE  (cytosol)
   Genes: Root_GN7V-64704 or Root_GN7V-64722 or Root_GN7V-64773 or Root_GN7V-66143 or Root_GN7V-66189 or Root_GN7V-66587 or Root_GN7V-66691 or Root_GN7V-55559

564. Root R RXN-8784 c (Root_MNXR140858_c)
   Root_CPD-329 => Root_ASCORBATE + Root_PROTON  (cytosol)

565. Root R RXN-13689 c (Root_MNXR116004_c)
   Root_L-GULONO-1-4-LACTONE + Root_OXYGEN-MOLECULE => Root_ASCORBATE + Root_HYDROGEN-PEROXIDE + Root_PROTON  (cytosol)
   Genes: Root_GN7V-64704 or Root_GN7V-64722 or Root_GN7V-64773 or Root_GN7V-66143 or Root_GN7V-66189 or Root_GN7V-66587 or Root_GN7V-66691 or Root_GN7V-55559

566. Root R RXNQT-4141 c (Root_MNXR150040_c)
   Root_GDP-L-GALACTOSE + Root_Pi => Root_CPDQT-4 + Root_GDP + Root_PROTON  (cytosol)
   Genes: Root_GN7V-42813 or Root_GN7V-53190 or Root_GN7V-53871 or Root_GN7V-60188

567. Root R RXNQT-4142 c (Root_MNXR150034_c)
   Root_CPDQT-4 + Root_WATER => Root_L-Galactopyranose + Root_Pi  (cytosol)
   Genes: Root_GN7V-62723 or Root_GN7V-47104 or Root_GN7V-55181 or Root_GN7V-60803 or Root_GN7V-41122

568. Root R RXN-1884 c (Root_MNXR150036_c)
   Root_L-Galactopyranose + Root_NAD => Root_CPD-330 + Root_NADH + Root_PROTON  (cytosol)
   Genes: Root_GN7V-55812 or Root_GN7V-60351

569. TRN_Pi
   0.25 Nodule_ATP + 0.25 Root_ATP + 0.75 Root_Pi => 0.25 Nodule_ADP + 0.25 Nodule_MNXM1 + 1.25 Nodule_MNXM9 + 0.25 Root_ADP + 0.25 Root_PROTON  (cytosol)

570. Root R RXN4FS-12 c (Root_MNXR151377_c)
   Root_GDP-L-GALACTOSE + Root_MANNOSE-1P => Root_CPDQT-4 + Root_GDP-MANNOSE  (cytosol)
   Genes: Root_GN7V-42813 or Root_GN7V-60188 or Root_GN7V-53871 or Root_GN7V-53190

571. Root R RXN-1882 c (Root_MNXR147099_c)
   Root_GDP-MANNOSE <=> Root_GDP-L-GALACTOSE  (cytosol)
   Genes: Root_GN7V-41117 or Root_GN7V-48922 or Root_GN7V-53540 or Root_GN7V-54869 or Root_GN7V-61321

572. Root R RXN4FS-13 c (Root_MNXR123655_c)
   Root_GDP-L-GALACTOSE + Root_GLC-1-P => Root_CPDQT-4 + Root_GDP-D-GLUCOSE  (cytosol)
   Genes: Root_GN7V-42813 or Root_GN7V-60188 or Root_GN7V-53871 or Root_GN7V-53190

573. Root R CELLULOSE-SYNTHASE-GDP-FORMING-RXN c (Root_CELLULOSE-SYNTHASE-GDP-FORMING-RXN_c)
   Root_GDP-D-GLUCOSE => Root_CELLULOSE + Root_GDP + Root_PROTON  (cytosol)
   Genes: Root_GN7V-51037 or Root_GN7V-62964 or Root_GN7V-47877 or Root_GN7V-57979 or Root_GN7V-41012 or Root_GN7V-46950

574. Root R RXN-7771 c (Root_MNXR150030_c)
   Root_GDP-MANNOSE => Root_CPD-7078  (cytosol)
   Genes: Root_GN7V-61321 or Root_GN7V-48922 or Root_GN7V-54869 or Root_GN7V-53540 or Root_GN7V-41117

575. Root R GLUCOSE-6-PHOSPHATASE-RXN c (Root_GLUCOSE-6-PHOSPHATASE-RXN_c)
   Root_GLC-6-P + Root_WATER => Root_GLC + Root_Pi  (cytosol)
   Genes: Root_GN7V-42958

576. Root R GLUCOSE-6-PHOSPHATE-1-EPIMERASE-RXN c (Root_MNXR153714_c)
   Root_ALPHA-GLC-6-P <=> Root_GLC-6-P  (cytosol)
   Genes: Root_GN7V-64688 or Root_GN7V-64791 or Root_GN7V-65614 or Root_GN7V-42137 or Root_GN7V-42636 or Root_GN7V-43451 or Root_GN7V-43818 or Root_GN7V-48477 or Root_GN7V-51142 or Root_GN7V-53247 or Root_GN7V-54964 or Root_GN7V-55315 or Root_GN7V-56609 or Root_GN7V-57634 or Root_GN7V-62995

577. Root R PGLUCISOM-RXN c (Root_MNXR145970_c)
   Root_GLC-6-P <=> Root_FRUCTOSE-6P  (cytosol)
   Genes: Root_GN7V-56508 or Root_GN7V-49500 or Root_GN7V-43227 or Root_GN7V-59974 or Root_GN7V-47550

578. Root R 6PFRUCTPHOS-RXN c (Root_MNXR145952_c)
   Root_ATP + Root_FRUCTOSE-6P => Root_ADP + Root_FRUCTOSE-16-DIPHOSPHATE + Root_PROTON  (cytosol)
   Genes: Root_GN7V-65207 or Root_GN7V-65792 or Root_GN7V-66059 or Root_GN7V-66538 or Root_GN7V-66593 or Root_GN7V-66703 or Root_GN7V-42242 or Root_GN7V-44356 or Root_GN7V-45920 or Root_GN7V-46025 or Root_GN7V-46497 or Root_GN7V-46717 or Root_GN7V-47824 or Root_GN7V-48632 or Root_GN7V-50393 or Root_GN7V-52061 or Root_GN7V-52451 or Root_GN7V-52576 or Root_GN7V-52637 or Root_GN7V-55844 or Root_GN7V-56956 or Root_GN7V-58595 or Root_GN7V-62507

579. Root R F16ALDOLASE-RXN c (Root_MNXR153520_c)
   Root_FRUCTOSE-16-DIPHOSPHATE <=> Root_DIHYDROXY-ACETONE-PHOSPHATE + Root_GAP  (cytosol)
   Genes: Root_GN7V-64230 or Root_GN7V-58287 or Root_GN7V-51992 or Root_GN7V-61737 or Root_GN7V-51502 or Root_GN7V-56214 or Root_GN7V-58257 or Root_GN7V-50120 or Root_GN7V-55582 or Root_GN7V-48939 or Root_GN7V-48629 or Root_GN7V-52776 or Root_GN7V-44396 or Root_GN7V-52823 or Root_GN7V-40724

580. Root R TRIOSEPISOMERIZATION-RXN c (Root_MNXR146574_c)
   Root_GAP <=> Root_DIHYDROXY-ACETONE-PHOSPHATE  (cytosol)
   Genes: Root_GN7V-41195 or Root_GN7V-43566 or Root_GN7V-43698 or Root_GN7V-44268 or Root_GN7V-44948 or Root_GN7V-49009

581. Root R MANNPISOM-RXN c (Root_MNXR145521_c)
   Root_MANNOSE-6P <=> Root_FRUCTOSE-6P  (cytosol)
   Genes: Root_GN7V-44271 or Root_GN7V-50314 or Root_GN7V-50721 or Root_GN7V-62188

582. Root R PHOSPHOGLUCMUT-RXN c (Root_MNXR145962_c)
   Root_GLC-1-P <=> Root_GLC-6-P  (cytosol)
   Genes: Root_GN7V-50206 or Root_GN7V-55679

583. Root R DIHYDRONEOPTERIN-MONO-P-DEPHOS-RXN c (Root_MNXR151450_c)
   Root_DIHYDRONEOPTERIN-P + Root_WATER => Root_DIHYDRO-NEO-PTERIN + Root_Pi  (cytosol)

584. Root R H2NEOPTERINALDOL-RXN c (Root_MNXR151401_c)
   Root_DIHYDRO-NEO-PTERIN => Root_AMINO-OH-HYDROXYMETHYL-DIHYDROPTERIDINE + Root_GLYCOLALDEHYDE  (cytosol)
   Genes: Root_GN7V-57113 or Root_GN7V-54689 or Root_GN7V-54421 or Root_GN7V-53607

585. Root R GLYCOLALD-DEHYDROG-RXN c (Root_MNXR100060_c)
   Root_GLYCOLALDEHYDE + Root_NAD + Root_WATER => Root_GLYCOLLATE + Root_NADH + 2 Root_PROTON  (cytosol)

586. Root R DUTP-PYROP-RXN c (Root_MNXR97822_c)
   Root_DUTP + Root_WATER => Root_DUMP + Root_PPI + Root_PROTON  (cytosol)
   Genes: Root_GN7V-45724 or Root_GN7V-64092

587. Root R FESGSHTHIO-RXN c (Root_MNXR115876_c)
   Root_CPD-11281 + Root_OXYGEN-MOLECULE + Root_WATER => Root_GLUTATHIONE + 2 Root_PROTON + Root_SO3  (cytosol)
   Genes: Root_GN7V-55258 or Root_GN7V-50524

588. Root R FUMARYLACETOACETASE-RXN c (Root_MNXR99706_c)
   Root_4-FUMARYL-ACETOACETATE + Root_WATER => Root_3-KETOBUTYRATE + Root_FUM + Root_PROTON  (cytosol)
   Genes: Root_GN7V-65056 or Root_GN7V-46349 or Root_GN7V-49318

589. Root R GLUTAMIN-RXN c (Root_MNXR100030_c)
   Root_GLN + Root_WATER => Root_AMMONIUM + Root_GLT  (cytosol)
   Genes: Root_GN7V-62829 or Root_GN7V-62090 or Root_GN7V-61857 or Root_GN7V-43205 or Root_GN7V-64537 or Root_GN7V-64627 or Root_GN7V-65032 or Root_GN7V-65751 or Root_GN7V-65991 or Root_GN7V-41274 or Root_GN7V-42050 or Root_GN7V-43803 or Root_GN7V-44377 or Root_GN7V-45656 or Root_GN7V-46118 or Root_GN7V-47631 or Root_GN7V-47785 or Root_GN7V-47939 or Root_GN7V-48118 or Root_GN7V-49924 or Root_GN7V-52289 or Root_GN7V-53237 or Root_GN7V-56809 or Root_GN7V-60301 or Root_GN7V-62859

590. Root R ASPAMINOTRANS-RXN c (Root_MNXR96079_c)
   Root_2-KETOGLUTARATE + Root_L-ASPARTATE <=> Root_GLT + Root OXALACETIC ACID  (cytosol)
   Genes: Root_GN7V-55492 or Root_GN7V-63780 or Root_GN7V-48344 or Root_GN7V-50509 or Root_GN7V-62172 or Root_GN7V-48800 or Root_GN7V-43846 or Root_GN7V-49869 or Root_GN7V-49377 or Root_GN7V-47897 or Root_GN7V-47759 or Root_GN7V-47635 or Root_GN7V-61625 or Root_GN7V-50050 or Root_GN7V-42854 or Root_GN7V-64674

591. Root R PEPCARBOXYKIN-RXN c (Root_MNXR103099_c)
   Root_ATP + Root OXALACETIC ACID => Root_ADP + Root_CARBON-DIOXIDE + Root_PHOSPHO-ENOL-PYRUVATE  (cytosol)
   Genes: Root_GN7V-55577 or Root_GN7V-44890 or Root_GN7V-44934 or Root_GN7V-47348 or Root_GN7V-51274 or Root_GN7V-53393 or Root_GN7V-58263 or Root_GN7V-63099

592. Root R PEPCARBOX-RXN c (Root_MNXR116110_c)
   Root_HCO3 + Root_PHOSPHO-ENOL-PYRUVATE => Root OXALACETIC ACID + Root_Pi  (cytosol)
   Genes: Root_GN7V-40511 or Root_GN7V-42875 or Root_GN7V-42956 or Root_GN7V-42981 or Root_GN7V-44774 or Root_GN7V-46591 or Root_GN7V-48672 or Root_GN7V-49116 or Root_GN7V-53580 or Root_GN7V-54362 or Root_GN7V-55737 or Root_GN7V-57825 or Root_GN7V-60296 or Root_GN7V-60392 or Root_GN7V-61034 or Root_GN7V-63575

593. Root R PHOSPHOENOLPYRUVATE-PHOSPHATASE-RXN c (Root_MNXR102525_c)
   Root_PHOSPHO-ENOL-PYRUVATE + Root_WATER => Root_PYRUVATE + Root_Pi  (cytosol)
   Genes: Root_GN7V-49321 or Root_GN7V-43544 or Root_GN7V-42958 or Root_GN7V-42150 or Root_GN7V-46716 or Root_GN7V-58640

594. Root R BRANCHED-CHAINAMINOTRANSFERVAL-RXN c (Root_MNXR96230_c)
   Root_2-KETOGLUTARATE + Root_VAL <=> Root_2-KETO-ISOVALERATE + Root_GLT  (cytosol)
   Genes: Root_GN7V-55135 or Root_GN7V-61045

595. TRN_GLT
   0.25 Nodule_ATP + 0.25 Root_ATP + Root_GLT => 0.25 Nodule_ADP + 0.25 Nodule_MNXM1 + Nodule_MNXM89557 + 0.25 Nodule_MNXM9 + 0.25 Root_ADP + 0.25 Root_PROTON + 0.25 Root_Pi  (cytosol)

596. Root R GTP-CYCLOHYDRO-I-RXN c (Root_MNXR145137_c)
   Root_GTP + Root_WATER => Root_DIHYDRONEOPTERIN-P3 + Root_FORMATE + Root_PROTON  (cytosol)
   Genes: Root_GN7V-46415 or Root_GN7V-48468 or Root_GN7V-49072 or Root_GN7V-50697 or Root_GN7V-55026

597. Root R H2NEOPTERINP3PYROPHOSPHOHYDRO-RXN c (Root_MNXR153390_c)
   Root_DIHYDRONEOPTERIN-P3 + Root_WATER => Root_DIHYDRONEOPTERIN-P + Root_PPI + Root_PROTON  (cytosol)
   Genes: Root_GN7V-44698 or Root_GN7V-49923 or Root_GN7V-42032 or Root_GN7V-51401 or Root_GN7V-66322 or Root_GN7V-66737

598. Root R GTP-CYCLOHYDRO-II-RXN c (Root_MNXR100454_c)
   Root_GTP + 3 Root_WATER => Root_DIAMINO-OH-PHOSPHORIBOSYLAMINO-PYR + Root_FORMATE + Root_PPI + 2 Root_PROTON  (cytosol)
   Genes: Root_GN7V-44103 or Root_GN7V-44009 or Root_GN7V-46614 or Root_GN7V-48339 or Root_GN7V-48704 or Root_GN7V-59525 or Root_GN7V-63317 or Root_GN7V-64257

599. Root R MANNITOL-1-PHOSPHATASE-RXN c (Root_MNXR107343_c)
   Root_MANNITOL-1P + Root_WATER => Root_MANNITOL + Root_Pi  (cytosol)

600. Root R METHIONINE-GAMMA-LYASE-RXN c (Root_MNXR101474_c)
   Root_MET + Root_WATER => Root_2-OXOBUTANOATE + Root_AMMONIUM + Root_CPD-7671  (cytosol)
   Genes: Root_GN7V-46373 or Root_GN7V-57871 or Root_GN7V-42135 or Root_GN7V-64903 or Root_GN7V-66305

601. Root R METHYLTHIOADENOSINE-NUCLEOSIDASE-RXN c (Root_MNXR145712_c)
   Root_5-METHYLTHIOADENOSINE + Root_WATER => Root_ADENINE + Root_CPD-560  (cytosol)
   Genes: Root_GN7V-64960 or Root_GN7V-67102 or Root_GN7V-67172 or Root_GN7V-67238 or Root_GN7V-53658 or Root_GN7V-59527 or Root_GN7V-60132 or Root_GN7V-60220

602. Root R 5-METHYLTHIORIBOSE-KINASE-RXN c (Root_MNXR145725_c)
   Root_ATP + Root_CPD-560 => Root_ADP + Root_CPD-444 + Root_PROTON  (cytosol)
   Genes: Root_GN7V-45356 or Root_GN7V-53703 or Root_GN7V-55632

603. Root R 5.3.1.23-RXN c (Root_MNXR101759_c)
   Root_CPD-444 => Root_CPD-1063  (cytosol)
   Genes: Root_GN7V-53707 or Root_GN7V-54491

604. Root R R145-RXN c (Root_MNXR125830_c)
   Root_CPD-1063 => Root_CPD-8999 + Root_WATER  (cytosol)
   Genes: Root_GN7V-63574 or Root_GN7V-47253 or Root_GN7V-59159 or Root_GN7V-65325 or Root_GN7V-67186

605. Root R MYO-INOSITOL-1OR-4-MONOPHOSPHATASE-RXN c (Root_MNXR145610_c)
   Root_1-L-MYO-INOSITOL-1-P + Root_WATER => Root_MYO-INOSITOL + Root_Pi  (cytosol)
   Genes: Root_GN7V-62723 or Root_GN7V-47104 or Root_GN7V-55181 or Root_GN7V-60803 or Root_GN7V-41122 or Root_GN7V-57272

606. Root R NADPYROPHOSPHAT-RXN c (Root_MNXR145755_c)
   Root_NAD + Root_WATER => Root_AMP + Root NICOTINAMIDE NUCLEOTIDE + 2 Root_PROTON  (cytosol)
   Genes: Root_GN7V-43267 or Root_GN7V-64801 or Root_GN7V-65185 or Root_GN7V-65201 or Root_GN7V-66322 or Root_GN7V-66737 or Root_GN7V-66864 or Root_GN7V-66881 or Root_GN7V-66905 or Root_GN7V-41469 or Root_GN7V-42032 or Root_GN7V-42049 or Root_GN7V-42526 or Root_GN7V-42929 or Root_GN7V-43389 or Root_GN7V-44283 or Root_GN7V-44671 or Root_GN7V-44698 or Root_GN7V-48534 or Root_GN7V-49658 or Root_GN7V-49923 or Root_GN7V-51401 or Root_GN7V-51997 or Root_GN7V-53226 or Root_GN7V-53947 or Root_GN7V-55222 or Root_GN7V-55516 or Root_GN7V-55631 or Root_GN7V-55724 or Root_GN7V-55761 or Root_GN7V-56122 or Root_GN7V-56133 or Root_GN7V-57343 or Root_GN7V-57560 or Root_GN7V-58090 or Root_GN7V-58403 or Root_GN7V-59684 or Root_GN7V-60786 or Root_GN7V-60814 or Root_GN7V-62248

607. Root R RXN-11502 c (Root_MNXR146224_c)
   Root_CPD-1099 + Root_WATER => Root_ALPHA-D-GALACTOSE + Root_SUCROSE  (cytosol)
   Genes: Root_GN7V-56545 or Root_GN7V-55550 or Root_GN7V-53410 or Root_GN7V-48532 or Root_GN7V-53469

608. TRN_SUCROSE
   0.25 Nodule_ATP + 0.25 Root_ATP + Root_SUCROSE => 0.25 Nodule_ADP + Nodule_MNXM167 + 0.25 Nodule_MNXM1 + 0.25 Nodule_MNXM9 + 0.25 Root_ADP + 0.25 Root_PROTON + 0.25 Root_Pi  (cytosol)

609. Root R GALACTOKIN-RXN c (Root_MNXR153743_c)
   Root_ALPHA-D-GALACTOSE + Root_ATP => Root_ADP + Root_GALACTOSE-1P + Root_PROTON  (cytosol)
   Genes: Root_GN7V-56430 or Root_GN7V-58281 or Root_GN7V-58897

610. Root R GALACTURIDYLYLTRANS-RXN c (Root_MNXR152269_c)
   Root_CPD-12575 + Root_GALACTOSE-1P => Root_CPD-14553 + Root_GLC-1-P  (cytosol)

611. Root R RXN66-532 c (Root_RXN66-532_c)
   Root_GLC-1-P <=> Root_D-glucopyranose-6-phosphate  (cytosol)
   Genes: Root_GN7V-46012 or Root_GN7V-56203 or Root_GN7V-55052 or Root_GN7V-42682 or Root_GN7V-54652 or Root_GN7V-42395 or Root_GN7V-59945 or Root_GN7V-50206 or Root_GN7V-55679

612. Root R MYO-INOSITOL-1-PHOSPHATE-SYNTHASE-RXN c (Root_MNXR145614_c)
   Root_D-glucopyranose-6-phosphate => Root_1-L-MYO-INOSITOL-1-P  (cytosol)
   Genes: Root_GN7V-47587 or Root_GN7V-55730 or Root_GN7V-60501 or Root_GN7V-61214

613. Root R RXN-13720 c (Root_RXN-13720_c)
   Root_D-glucopyranose-6-phosphate => Root_FRUCTOSE-6P  (cytosol)
   Genes: Root_GN7V-56508 or Root_GN7V-61950 or Root_GN7V-49500 or Root_GN7V-43227 or Root_GN7V-59974 or Root_GN7V-58754 or Root_GN7V-47550 or Root_GN7V-46849

614. Root R UDPGLUCEPIM-RXN c (Root_MNXR152253_c)
   Root_CPD-12575 <=> Root_CPD-14553  (cytosol)
   Genes: Root_GN7V-56430 or Root_GN7V-58897 or Root_GN7V-45419 or Root_GN7V-45421 or Root_GN7V-48594 or Root_GN7V-49454 or Root_GN7V-50619 or Root_GN7V-53848 or Root_GN7V-55110 or Root_GN7V-55652 or Root_GN7V-55682 or Root_GN7V-56988

615. Root R RXN-13072 c (Root_MNXR105306_c)
   Root_2-KETO-GLUTARAMATE + Root_WATER => Root_2-KETOGLUTARATE + Root_AMMONIUM  (cytosol)

616. Root R RXN-14026 c (Root_MNXR102034_c)
   Root_CMP + Root_WATER => Root_CYTIDINE + Root_Pi  (cytosol)
   Genes: Root_GN7V-52353

617. Root R RXN-14199 c (Root_MNXR118562_c)
   Root_DUTP + 2 Root_WATER => Root_DUMP + 2 Root_PROTON + 2 Root_Pi  (cytosol)

618. Root R RXN-14220 c (Root_MNXR101932_c)
   Root_DUDP + Root_WATER => Root_DUMP + Root_PROTON + Root_Pi  (cytosol)

619. Root R RXN-2981 c (Root_MNXR121650_c)
   Root_INDOLE-3-ACETYL-ALA + Root_WATER => Root INDOLE ACETATE AUXIN + Root_L-ALPHA-ALANINE  (cytosol)
   Genes: Root_GN7V-41074 or Root_GN7V-43532 or Root_GN7V-44407 or Root_GN7V-50505 or Root_GN7V-50625 or Root_GN7V-51388 or Root_GN7V-53369 or Root_GN7V-53372 or Root_GN7V-55777 or Root_GN7V-57320 or Root_GN7V-59981 or Root_GN7V-61649 or Root_GN7V-63410

620. TRS_L-ALPHA-ALANINE
   0.25 Leave_ATP + 0.25 Root_ATP + Root_L-ALPHA-ALANINE => 0.25 Leave_ADP + Leave_L-ALPHA-ALANINE + 0.25 Leave_PROTON + 0.25 Leave_Pi + 0.25 Root_ADP + 0.25 Root_PROTON + 0.25 Root_Pi  (cytosol)

621. Root R RXN-2944 c (Root_MNXR121644_c)
   Root_ATP + Root INDOLE ACETATE AUXIN + Root_L-ALPHA-ALANINE => Root_AMP + Root_INDOLE-3-ACETYL-ALA + Root_PPI + Root_PROTON  (cytosol)
   Genes: Root_GN7V-48221 or Root_GN7V-41233 or Root_GN7V-45895 or Root_GN7V-47327 or Root_GN7V-52665 or Root_GN7V-52818 or Root_GN7V-56245 or Root_GN7V-57130 or Root_GN7V-60248 or Root_GN7V-60912

622. TRN_L-ALPHA-ALANINE
   0.25 Nodule_ATP + 0.25 Root_ATP + Root_L-ALPHA-ALANINE => 0.25 Nodule_ADP + 0.25 Nodule_MNXM1 + Nodule_MNXM32 + 0.25 Nodule_MNXM9 + 0.25 Root_ADP + 0.25 Root_PROTON + 0.25 Root_Pi  (cytosol)

623. Root R RXN-4704 c (Root_MNXR121739_c)
   Root_CPD-4564 + Root_WATER => Root_CPD-4563 + Root_MALONATE + Root_PROTON  (cytosol)

624. Root R RXN-5647 c (Root_MNXR96685_c)
   Root_PHOSPHORYL-CHOLINE + Root_WATER => Root_CHOLINE + Root_Pi  (cytosol)
   Genes: Root_GN7V-46444 or Root_GN7V-46090 or Root_GN7V-56475 or Root_GN7V-59272 or Root_GN7V-47792 or Root_GN7V-47565 or Root_GN7V-47076 or Root_GN7V-53102

625. Root R CHOLINE-KINASE-RXN c (Root_MNXR96702_c)
   Root_ATP + Root_CHOLINE => Root_ADP + Root_PHOSPHORYL-CHOLINE + Root_PROTON  (cytosol)
   Genes: Root_GN7V-57620 or Root_GN7V-65354 or Root_GN7V-57349 or Root_GN7V-62726 or Root_G-9861 or Root_G-9860

626. Root R RXN-7948 c (Root_MNXR97976_c)
   Root_PHOSPHORYL-ETHANOLAMINE + Root_WATER => Root_ETHANOL-AMINE + Root_Pi  (cytosol)
   Genes: Root_GN7V-46444 or Root_GN7V-46090 or Root_GN7V-56475 or Root_GN7V-59272 or Root_GN7V-47792 or Root_GN7V-47565 or Root_GN7V-47076 or Root_GN7V-53102

627. Root R ETHANOLAMINE-KINASE-RXN c (Root_MNXR97969_c)
   Root_ATP + Root_ETHANOL-AMINE => Root_ADP + Root_PHOSPHORYL-ETHANOLAMINE + Root_PROTON  (cytosol)
   Genes: Root_GN7V-63698 or Root_GN7V-65354 or Root_GN7V-65766 or Root_GN7V-48254 or Root_GN7V-57349 or Root_GN7V-57388 or Root_GN7V-57620 or Root_GN7V-58096 or Root_GN7V-59791 or Root_GN7V-62726

628. Root R RXN0-5185 c (Root_MNXR123213_c)
   Root_CPD-2961 + Root_WATER => Root_GLUCONATE + Root_Pi  (cytosol)
   Genes: Root_GN7V-49321 or Root_GN7V-43544 or Root_GN7V-42958 or Root_GN7V-42150 or Root_GN7V-46716 or Root_GN7V-58640

629. Root R GLUCONOKIN-RXN c (Root_MNXR100390_c)
   Root_ATP + Root_GLUCONATE => Root_ADP + Root_CPD-2961 + Root_PROTON  (cytosol)
   Genes: Root_GN7V-65760 or Root_GN7V-66121 or Root_GN7V-40802 or Root_GN7V-60001

630. Root R RXN0-5205 c (Root_MNXR105277_c)
   Root_ATP + Root_WATER => Root_ADP + Root_PROTON + Root_Pi  (cytosol)
   Genes: Root_GN7V-57359 or Root_GN7V-41128 or Root_GN7V-62576

631. Root R RXN0-901 c (Root_MNXR146739_c)
   Root_NAD + Root_WATER + Root_XANTHINE => Root_NADH + Root_PROTON + Root_URATE  (cytosol)
   Genes: Root_GN7V-50741 or Root_GN7V-55842 or Root_GN7V-65339

632. Root R URICASE c (Root_URICASE_c)
   Root_OXYGEN-MOLECULE + Root_URATE + 2 Root_WATER => Root_CARBON-DIOXIDE + Root_HYDROGEN-PEROXIDE + Root_S-ALLANTOIN  (cytosol)

633. TRS_S-ALLANTOIN
   0.25 Leave_ATP + 0.25 Root_ATP + Root_S-ALLANTOIN => 0.25 Leave_ADP + 0.25 Leave_PROTON + 0.25 Leave_Pi + Leave_S-ALLANTOIN + 0.25 Root_ADP + 0.25 Root_PROTON + 0.25 Root_Pi  (cytosol)

634. TSR_S-ALLANTOIN
   0.25 Leave_ATP + Leave_S-ALLANTOIN + 0.25 Root_ATP => 0.25 Leave_ADP + 0.25 Leave_PROTON + 0.25 Leave_Pi + 0.25 Root_ADP + 0.25 Root_PROTON + 0.25 Root_Pi + Root_S-ALLANTOIN  (cytosol)

635. Root R RXN66-3 c (Root_MNXR95749_c)
   Root_ACETALD + Root_NAD + Root_WATER => Root_ACET + Root_NADH + 2 Root_PROTON  (cytosol)
   Genes: Root_GN7V-61820 or Root_GN7V-52123 or Root_GN7V-51587 or Root_GN7V-51236 or Root_GN7V-44597 or Root_GN7V-60209 or Root_GN7V-61964 or Root_GN7V-49137 or Root_GN7V-43049

636. Root R S-ADENMETSYN-RXN c (Root_MNXR101407_c)
   Root_ATP + Root_MET + Root_WATER => Root_PPI + Root_Pi + Root_S-ADENOSYLMETHIONINE  (cytosol)
   Genes: Root_GN7V-62775 or Root_GN7V-59454 or Root_GN7V-52426 or Root_GN7V-42084 or Root_GN7V-62538 or Root_GN7V-56152 or Root_GN7V-58549 or Root_GN7V-48603 or Root_GN7V-60338 or Root_GN7V-52739 or Root_GN7V-54380 or Root_GN7V-60432